# DNA replication - Borreliella burgdorferi JD1
KEGG pathway bbj03030
Organism: Borreliella burgdorferi JD1 (Prokaryotes > Bacteria > Spirochaetota > Borreliella)
Genes are placed on KEGG's reference pathway by orthology. The organism may not use every step.
Only part of this genome's gene assignments is listed here.
Class: Genetic Information Processing > Replication and repair

A complex network of interacting proteins and enzymes is required for DNA replication. Generally, DNA replication follows a multistep enzymatic pathway. At the DNA replication fork, a DNA helicase (DnaB or MCM complex) precedes the DNA synthetic machinery and unwinds the duplex parental DNA in cooperation with the SSB or RPA. On the leading strand, replication occurs continuously in a 5 to 3 direction, whereas on the lagging strand, DNA replication occurs discontinuously by synthesis and joining of short Okazaki fragments. In prokaryotes, the leading strand replication apparatus consists of a DNA polymerase (pol III core), a sliding clamp (beta), and a clamp loader (gamma delta complex). The DNA primase (DnaG) is needed to form RNA primers. Normally, during replication of the lagging-strand DNA template, an RNA primer is removed either by an RNase H or by the 5 to 3 exonuclease activity of DNA pol I, and the DNA ligase joins the Okazaki fragments. In eukaryotes, three DNA polymerases (alpha, delta, and epsilon) have been identified. DNA primase forms a permanent complex with DNA polymerase alpha. PCNA and RFC function as a clamp and a clamp loader. FEN 1 and RNase H1 remove the RNA from the Okazaki fragments and DNA ligase I joins the DNA.

## Genes
* ligA (BbuJD1_0552): DNA ligase (NAD+) [K01972; EC 6.5.1.2]
* dnaG (BbuJD1_0710): DNA primase [K02316; EC 2.7.7.101]
* polA (BbuJD1_0548): DNA polymerase I [K02335; EC 2.7.7.7]
* BbuJD1_0579: DNA polymerase III subunit alpha [K02337; EC 2.7.7.7]
* dnaN (BbuJD1_0438): DNA polymerase III subunit beta [K02338; EC 2.7.7.7]
* rnhB (BbuJD1_0046): ribonuclease HII [K03470; EC 3.1.26.4]
